AGORA2 Blautia nov ERR2221370: Heme synthesis
Organism: Blautia nov ERR2221370
5 reactions and 5 genes.

1. Coproporphyrinogen Oxidase (O2 Required) (CPPPGO), EC 1.3.3.3
   Coproporphyrinogen III + 2 H+ + O2 → 2 CO2 + 2 H2O + Protoporphyrinogen IX  (cytosol)
   Genes: ERR2221370.contigs.RAST.CDS.3299

2. glutamate-1-semialdehyde aminotransferase (G1SAT), EC 5.4.3.8
   L-Glutamate 1-semialdehyde ⇌ 5-Amino-4-oxopentanoate  (cytosol)
   Genes: ERR2221370.contigs.RAST.CDS.2402

3. Porphobilinogen Synthase (PPBNGS), EC 4.2.1.24
   2 5-Amino-4-oxopentanoate → 2 H2O + H+ + Porphobilinogen  (cytosol)
   Genes: ERR2221370.contigs.RAST.CDS.2401

4. Hydroxymethylbilane Synthase (HMBS), EC 2.5.1.61, 4.3.1.8
   H2O + 4 Porphobilinogen → Hydroxymethylbilane + 4 Ammonium  (cytosol)
   Genes: ERR2221370.contigs.RAST.CDS.2399

5. Uroporphyrinogen-Iii Synthase (UPP3S), EC 4.2.1.75
   Hydroxymethylbilane → H2O + Uroporphyrinogen III  (cytosol)
   Genes: ERR2221370.contigs.RAST.CDS.2400